model_spneumoniaeR6 (BioSystemsUM/biomeneco): Purine metabolism
Organism: an organism or community that the file does not name
46 reactions and 41 genes.

1. ATP+dAMP<=>ADP+dADP (R01547_C3_in), EC 2.7.4.11, 2.7.4.3
   dAMP + ATP ⇌ ADP + dADP  (inlasmic)
   Genes: adk [spr0210]
   KEGG R01547

2. ATP+NH3+CO2=>ADP+Carbamoylphosphate (R00150_C3_in), EC 2.7.2.2
   NH3 + ATP + CO2 → ADP + Carbamoyl phosphate  (inlasmic)
   Genes: arcC [spr1958]
   KEGG R00150

3. GTP+Thioredoxin=>dGTP+Thioredoxindisulfide+H2O (R02020_C3_in), EC 1.17.4.2
   GTP + Thioredoxin → H2O + dGTP + Thioredoxin disulfide  (inlasmic)
   Genes: nrdD [spr0183]
   KEGG R02020

4. dGTP+H2O=>dGMP+Diphosphate (R01855_C3_in), EC 3.6.1.19
   H2O + dGTP → dGMP + Diphosphate  (inlasmic)
   Genes: spr1695
   KEGG R01855

5. ATP+dGMP<=>ADP+dGDP (R02090_C3_in), EC 2.7.4.12, 2.7.4.8
   dGMP + ATP ⇌ dGDP + ADP  (inlasmic)
   Genes: gmk [spr1583]
   KEGG R02090

6. ATP+Thioredoxin=>dATP+Thioredoxindisulfide+H2O (R02014_C3_in), EC 1.17.4.2
   ATP + Thioredoxin → H2O + dATP + Thioredoxin disulfide  (inlasmic)
   Genes: nrdD [spr0183]
   KEGG R02014

7. Thioredoxin+ADP=>dADP+Thioredoxindisulfide+H2O (R02017_C3_in), EC 1.17.4.1
   Thioredoxin + ADP → H2O + Thioredoxin disulfide + dADP  (inlasmic)
   Genes: nrdE [spr1065] and nrdF [spr1066]
   KEGG R02017

8. GDP+Thioredoxin=>dGDP+Thioredoxindisulfide+H2O (R02019_C3_in), EC 1.17.4.1
   Thioredoxin + GDP → H2O + dGDP + Thioredoxin disulfide  (inlasmic)
   Genes: nrdE [spr1065] and nrdF [spr1066]
   KEGG R02019

9. ATP+D-Ribose5-phosphate=>AMP+5-Phospho-alpha-D-ribose1-diphosphate (R01049_C3_in), EC 2.7.6.1
   ATP + D-Ribose 5-phosphate → 5-Phospho-alpha-D-ribose 1-diphosphate + AMP  (inlasmic)
   Genes: prsA [spr0028] or prs [spr1002]
   KEGG R01049

10. Guanine+5-Phospho-alpha-D-ribose1-diphosphate=>GMP+Diphosphate (R01229_C3_in), EC 2.4.2.8
   5-Phospho-alpha-D-ribose 1-diphosphate + Guanine → GMP + Diphosphate  (inlasmic)
   Genes: hgt [spr0011]
   KEGG R01229

11. GMP+NADPH+H+=>IMP+NH3+NADP+ (R01134_C3_in), EC 1.7.1.7
   H+ + GMP + NADPH → NADP+ + NH3 + IMP  (inlasmic)
   Genes: guaC [spr1128]
   KEGG R01134

12. GTP+IMP+L-Aspartate=>GDP+Orthophosphate+N6-(1,2-Dicarboxyethyl)-AMP (R01135_C3_in), EC 6.3.4.4
   L-Aspartate + GTP + IMP → N6-(1,2-Dicarboxyethyl)-AMP + Orthophosphate + GDP  (inlasmic)
   Genes: purA [spr0021]
   KEGG R01135

13. N6-(1,2-Dicarboxyethyl)-AMP=>Fumarate+AMP (R01083_C3_in), EC 4.3.2.2
   N6-(1,2-Dicarboxyethyl)-AMP → AMP + Fumarate  (inlasmic)
   Genes: purB [spr0056]
   KEGG R01083

14. 1-(5'-Phosphoribosyl)-5-amino-4-(N-succinocarboxamide)-imidazole<=>Fumarate+1-(5'-Phosphoribosyl)-5-amino-4-imidazolecarboxamide (R04559_C3_in), EC 4.3.2.2
   1-(5'-Phosphoribosyl)-5-amino-4-(N-succinocarboxamide)-imidazole ⇌ Fumarate + 1-(5'-Phosphoribosyl)-5-amino-4-imidazolecarboxamide  (inlasmic)
   Genes: purB [spr0056]
   KEGG R04559

15. 10-Formyltetrahydrofolate+1-(5'-Phosphoribosyl)-5-amino-4-imidazolecarboxamide=>Tetrahydrofolate+1-(5'-Phosphoribosyl)-5-formamido-4-imidazolecarboxamide (R04560_C3_in), EC 2.1.2.3
   10-Formyltetrahydrofolate + 1-(5'-Phosphoribosyl)-5-amino-4-imidazolecarboxamide → Tetrahydrofolate + 1-(5'-Phosphoribosyl)-5-formamido-4-imidazolecarboxamide  (inlasmic)
   Genes: purH [spr0051]
   KEGG R04560

16. 1-(5'-Phosphoribosyl)-5-formamido-4-imidazolecarboxamide=>IMP+H2O (R01127_C3_in), EC 2.1.2.3, 3.5.4.10
   1-(5'-Phosphoribosyl)-5-formamido-4-imidazolecarboxamide → H2O + IMP  (inlasmic)
   Genes: purH [spr0051]
   KEGG R01127

17. IMP+H2O=>Inosine+Orthophosphate (R01126_C3_in), EC 3.1.3.5
   H2O + IMP → Orthophosphate + Inosine  (inlasmic)
   Genes: spr1057
   KEGG R01126

18. Inosine+Orthophosphate<=>Hypoxanthine+alpha-D-Ribose1-phosphate (R01863_C3_in), EC 2.4.2.1, 2.4.2.15
   Orthophosphate + Inosine ⇌ alpha-D-Ribose 1-phosphate + Hypoxanthine  (inlasmic)
   Genes: pnp [spr0734] or deoD [spr0738]
   KEGG R01863

19. IMP+Diphosphate<=>Hypoxanthine+5-Phospho-alpha-D-ribose1-diphosphate (R01132_C3_in), EC 2.4.2.8
   Diphosphate + IMP ⇌ 5-Phospho-alpha-D-ribose 1-diphosphate + Hypoxanthine  (inlasmic)
   Genes: hgt [spr0011]
   KEGG R01132

20. L-Glutamine+5-Phospho-alpha-D-ribose1-diphosphate+H2O=>5-Phosphoribosylamine+Diphosphate+L-Glutamate (R01072_C3_in), EC 2.4.2.14
   H2O + 5-Phospho-alpha-D-ribose 1-diphosphate + L-Glutamine → 5-Phosphoribosylamine + L-Glutamate + Diphosphate  (inlasmic)
   Genes: purF [spr0047]
   KEGG R01072

21. ATP+5-Phosphoribosylamine+Glycine=>ADP+Orthophosphate+5'-Phosphoribosylglycinamide (R04144_C3_in), EC 6.3.4.13
   5-Phosphoribosylamine + ATP + Glycine → 5'-Phosphoribosylglycinamide + Orthophosphate + ADP  (inlasmic)
   Genes: purD [spr0052]
   KEGG R04144

22. 10-Formyltetrahydrofolate+5'-Phosphoribosylglycinamide=>Tetrahydrofolate+5'-Phosphoribosyl-N-formylglycinamide (R04325_C3_in), EC 2.1.2.2
   5'-Phosphoribosylglycinamide + 10-Formyltetrahydrofolate → Tetrahydrofolate + 5'-Phosphoribosyl-N-formylglycinamide  (inlasmic)
   Genes: purN [spr0049]
   KEGG R04325

23. ATP+5'-Phosphoribosyl-N-formylglycinamide+L-Glutamine+H2O=>ADP+Orthophosphate+2-(Formamido)-N1-(5'-phosphoribosyl)acetamidine+L-Glutamate (R04463_C3_in), EC 6.3.5.3
   H2O + 5'-Phosphoribosyl-N-formylglycinamide + ATP + L-Glutamine → 2-(Formamido)-N1-(5'-phosphoribosyl)acetamidine + Orthophosphate + ADP + L-Glutamate  (inlasmic)
   Genes: purL [spr0046]
   KEGG R04463

24. ATP+2-(Formamido)-N1-(5'-phosphoribosyl)acetamidine=>ADP+Orthophosphate+Aminoimidazoleribotide (R04208_C3_in), EC 6.3.3.1
   2-(Formamido)-N1-(5'-phosphoribosyl)acetamidine + ATP → Aminoimidazole ribotide + Orthophosphate + ADP  (inlasmic)
   Genes: purM [spr0048]
   KEGG R04208

25. ATP+Aminoimidazoleribotide+HCO3-+H+=>ADP+Orthophosphate+5-Carboxyamino-1-(5-phospho-D-ribosyl)imidazole (R07404_C3_in), EC 6.3.4.18
   H+ + Aminoimidazole ribotide + ATP + HCO3- → 5-Carboxyamino-1-(5-phospho-D-ribosyl)imidazole + Orthophosphate + ADP  (inlasmic)
   KEGG R07404

26. 5-Carboxyamino-1-(5-phospho-D-ribosyl)imidazole=>1-(5-Phospho-D-ribosyl)-5-amino-4-imidazolecarboxylate (R07405_C3_in), EC 5.4.99.18
   5-Carboxyamino-1-(5-phospho-D-ribosyl)imidazole → 1-(5-Phospho-D-ribosyl)-5-amino-4-imidazolecarboxylate  (inlasmic)
   Genes: purE [spr0053]
   KEGG R07405

27. ATP+1-(5-Phospho-D-ribosyl)-5-amino-4-imidazolecarboxylate+L-Aspartate<=>ADP+Orthophosphate+1-(5'-Phosphoribosyl)-5-amino-4-(N-succinocarboxamide)-imidazole (R04591_C3_in), EC 6.3.2.6
   L-Aspartate + 1-(5-Phospho-D-ribosyl)-5-amino-4-imidazolecarboxylate + ATP ⇌ Orthophosphate + ADP + 1-(5'-Phosphoribosyl)-5-amino-4-(N-succinocarboxamide)-imidazole  (inlasmic)
   Genes: purC [spr0045]
   KEGG R04591

28. Adenine+5-Phospho-alpha-D-ribose1-diphosphate=>AMP+Diphosphate (R00190_C3_in), EC 2.4.2.7
   5-Phospho-alpha-D-ribose 1-diphosphate + Adenine → AMP + Diphosphate  (inlasmic)
   Genes: apt [spr1435]
   KEGG R00190

29. Adenine+alpha-D-Ribose1-phosphate<=>Adenosine+Orthophosphate (R01561_C3_in), EC 2.4.2.1
   alpha-D-Ribose 1-phosphate + Adenine ⇌ Adenosine + Orthophosphate  (inlasmic)
   Genes: deoD [spr0738] or pnp [spr0734]
   KEGG R01561

30. Xanthosine+Orthophosphate<=>Xanthine+alpha-D-Ribose1-phosphate (R02297_C3_in), EC 2.4.2.1
   Xanthosine + Orthophosphate ⇌ alpha-D-Ribose 1-phosphate + Xanthine  (inlasmic)
   Genes: deoD [spr0738] or pnp [spr0734]
   KEGG R02297

31. Guanine+alpha-D-Ribose1-phosphate<=>Guanosine+Orthophosphate (R02147_C3_in), EC 2.4.2.1, 2.4.2.15
   alpha-D-Ribose 1-phosphate + Guanine ⇌ Orthophosphate + Guanosine  (inlasmic)
   Genes: deoD [spr0738] or pnp [spr0734]
   KEGG R02147

32. D-Ribose5-phosphate<=>alpha-D-Ribose1-phosphate (R01057_C3_in), EC 5.4.2.2, 5.4.2.7
   D-Ribose 5-phosphate ⇌ alpha-D-Ribose 1-phosphate  (inlasmic)
   Genes: pgm [spr1351] or deoB [spr0732]
   KEGG R01057

33. IMP+NAD++H2O=>Xanthosine5'-phosphate+NADH+H+ (R01130_C3_in), EC 1.1.1.205
   H2O + NAD+ + IMP → NADH + H+ + Xanthosine 5'-phosphate  (inlasmic)
   Genes: imdH [spr2033]
   KEGG R01130

34. ATP+Xanthosine5'-phosphate+NH3=>AMP+Diphosphate+GMP (R01230_C3_in), EC 6.3.4.1, 6.3.5.2
   NH3 + ATP + Xanthosine 5'-phosphate → AMP + GMP + Diphosphate  (inlasmic)
   Genes: guaA [spr1300]
   KEGG R01230

35. ATP+GMP<=>ADP+GDP (R00332_C3_in), EC 2.7.4.8
   ATP + GMP ⇌ ADP + GDP  (inlasmic)
   Genes: gmk [spr1583]
   KEGG R00332

36. GMP+H2O=>Guanosine+Orthophosphate (R01227_C3_in), EC 3.1.3.5
   H2O + GMP → Orthophosphate + Guanosine  (inlasmic)
   Genes: spr1057
   KEGG R01227

37. ATP+Xanthosine5'-phosphate+L-Glutamine+H2O=>AMP+Diphosphate+GMP+L-Glutamate (R01231_C3_in), EC 6.3.5.2
   H2O + ATP + L-Glutamine + Xanthosine 5'-phosphate → AMP + GMP + L-Glutamate + Diphosphate  (inlasmic)
   Genes: guaA [spr1300]
   KEGG R01231

38. Xanthosine5'-phosphate+Diphosphate=>Xanthine+5-Phospho-alpha-D-ribose1-diphosphate (R02142_C3_in), EC 2.4.2.22, 2.4.2.8
   Diphosphate + Xanthosine 5'-phosphate → 5-Phospho-alpha-D-ribose 1-diphosphate + Xanthine  (inlasmic)
   Genes: hgt [spr0011] or xpt [spr1662]
   KEGG R02142

39. Xanthosine5'-phosphate+H2O=>Xanthosine+Orthophosphate (R02719_C3_in), EC 3.1.3.5
   H2O + Xanthosine 5'-phosphate → Xanthosine + Orthophosphate  (inlasmic)
   Genes: spr1057
   KEGG R02719

40. GDP+Phosphoenolpyruvate=>GTP+Pyruvate (R00430_C3_in), EC 2.7.1.40
   Phosphoenolpyruvate + GDP → Pyruvate + GTP  (inlasmic)
   Genes: pykF [spr0797]
   KEGG R00430

41. ADP+Phosphoenolpyruvate=>ATP+Pyruvate (R00200_C3_in), EC 2.7.1.40
   Phosphoenolpyruvate + ADP → Pyruvate + ATP  (inlasmic)
   Genes: pykF [spr0797]
   KEGG R00200

42. ATP+GDP<=>ADP+GTP (R00330_C3_in), EC 2.7.4.6
   ATP + GDP ⇌ GTP + ADP  (inlasmic)
   Genes: ndk [spr1775]
   KEGG R00330

43. ATP+AMP=>2ADP (R00127_C3_in), EC 2.7.4.3
   AMP + ATP → 2 ADP  (inlasmic)
   Genes: adk [spr0210]
   KEGG R00127

44. AMP+H2O=>Adenosine+Orthophosphate (R00183_C3_in), EC 3.1.3.5
   H2O + AMP → Adenosine + Orthophosphate  (inlasmic)
   Genes: spr1057
   KEGG R00183

45. GTP+H2O=>GMP+Diphosphate (R00426_C3_in), EC 3.6.1.19, 3.6.1.8
   H2O + GTP → GMP + Diphosphate  (inlasmic)
   Genes: spr1695
   KEGG R00426

46. ATP+H2O=>ADP+Orthophosphate (R00086_C3_in), EC 3.6.1.15, 3.6.1.3, 3.6.1.5, 3.6.1.8, 3.6.3.14, 3.6.4.1
   H2O + ATP → Orthophosphate + ADP  (inlasmic)
   Genes: atpC [spr1359] or atpD [spr1360] or trkH [spr0426] or atpB [spr1365] or atpH [spr1363] or atpF [spr1364] or atpE [spr1366] or atpA [spr1362] or atpG [spr1361]
   KEGG R00086

Genes: deoD, pnp, purM, adk, arcC, gmk, nrdD, guaA, nrdE, nrdF, purD, purL, purE, purA, prsA, prs, hgt, xpt, guaC, pykF, purF, ndk, purH, purN, pgm, deoB, spr1057, apt, spr1695, atpC, atpD, trkH, atpB, atpH, atpF, atpE, atpA, atpG, purC, purB, imdH